One subsystem of Path2Models BMID000000142046, a genome-scale metabolic model of Desulfosporosinus orientis (strain ATCC 19365 / DSM 765 / NCIMB 8382 / VKM B-1628): 9 reactions and 14 genes.
The model assigns no subsystems; reactions are grouped by the KEGG pathway of their KEGG reaction, so a group may be only a fragment of its pathway. Arrows are two-way because the pipeline did not curate directions.

1. S-adenosylmethioninamine:spermidine 3-aminopropyltransferase, EC 2.5.1.16, 2.5.1.22
   H(+) + 5'-S-methyl-5'-thioadenosine + spermine(4+) <-> spermidine(3+) + S-adenosylmethioninaminium  (intracellular)
   Genes: Desor_0140 or Desor_0386 or MetaCyc_GHQZ_140_MONOMER

2. 3-Hydroxypropionyl-CoA hydro-lyase, EC 4.2.1.116, 4.2.1.17
   H2O + acryloyl-CoA(4-) <-> 3-hydroxypropanoyl-CoA(4-)  (intracellular)
   Genes: Desor_2958

3. beta-alanine:2-oxoglutarate aminotransferase, EC 2.6.1.19, 2.6.1.55
   3-oxopropanoate + L-glutamate <-> beta-alanine zwitterion + 2-oxoglutarate  (intracellular)
   Genes: Desor_3006 or MetaCyc_GHQZ_3001_MONOMER

4. (R)-Pantoate:beta-alanine ligase (AMP-forming), EC 6.3.2.1
   H(+) + diphosphate(3-) + AMP + (R)-pantothenate <-> beta-alanine zwitterion + ATP + (R)-pantoate  (intracellular)
   Genes: Desor_0085 or MetaCyc_GHQZ_85_MONOMER

5. L-aspartate 1-carboxy-lyase (beta-alanine-forming), EC 4.1.1.11, 4.1.1.15
   H(+) + L-aspartate(1-) <-> CO(2) + beta-alanine zwitterion  (intracellular)
   Genes: Desor_0086 or MetaCyc_GHQZ_86_MONOMER

6. L-Alanine:3-oxopropanoate aminotransferase, EC 2.6.1.18
   3-oxopropanoate + L-alanine zwitterion <-> beta-alanine zwitterion + pyruvate  (intracellular)
   Genes: Desor_3006

7. N-Carbamoyl-beta-alanine amidohydrolase, EC 3.5.1.6
   2 H(+) + H2O + N-carbamoyl-beta-alaninate <-> CO(2) + beta-alanine zwitterion + NH4(+)  (intracellular)
   Genes: MetaCyc_GHQZ_4007_MONOMER

8. 5,6-Dihydrouracil:NADP+ oxidoreductase, EC 1.3.1.1, 1.3.1.2
   H(+) + uracil + NADPH <-> NADP(+) + 5,6-dihydrouracil  (intracellular)
   Genes: MetaCyc_GHQZ_1359_MONOMER

9. 5,6-Dihydrouracil amidohydrolase, EC 3.5.2.2
   H2O + 5,6-dihydrouracil <-> H(+) + N-carbamoyl-beta-alaninate  (intracellular)
   Genes: Desor_1375 or MetaCyc_GHQZ_1371_MONOMER

Subsystem: beta-Alanine metabolism